One subsystem of Lactobacillus plantarum strain Lp1612 (Tjmoutinho/Lactobacillus), a genome-scale metabolic model of Lactiplantibacillus plantarum: 8 reactions and 13 genes.
The model file names no subsystems; reactions are grouped by the subsystem or pathway that their identifiers have in BiGG, VMH, KEGG or MetaCyc, so a group may be only a fragment of its pathway.

reaction | equation | compartment | EC | gene rule | PMID
ATP:alpha-D-glucose-1-phosphate adenylyltransferase | ATP + Glucose-1-phosphate <-> PPi + ADPglucose | cytosol | 2.7.7.27 | 1590_._181_._peg_._457 and 1590_._181_._peg_._458 | -
alpha,alpha-Trehalose:orthophosphate beta-D-glucosyltransferase | Phosphate + TRHL <-> D-Glucose + beta-D-Glucose 1-phosphate | cytosol | 2.4.1.64 | 1590_._181_._peg_._1451 or 1590_._181_._peg_._321 | -
Maltose:phosphate 1-beta-D-glucosyltransferase | Phosphate + Maltose <-> D-Glucose + beta-D-Glucose 1-phosphate | cytosol | 2.4.1.8 | 1590_._181_._peg_._1451 or 1590_._181_._peg_._321 | -
alpha,alpha-Trehalose-6-phosphate phosphoglucohydrolase | H2O + Trehalose 6-phosphate <-> D-Glucose + D-glucose-6-phosphate | cytosol | 3.2.1.122, 3.2.1.93 | 1590_._181_._peg_._246 or 1590_._181_._peg_._757 | -
Maltodextrin glucosidase (maltotriose) | H2O + Amylotriose <-> D-Glucose + Maltose | cytosol | 2.4.1.8, 3.2.1.20 | 1590_._181_._peg_._310 or 1590_._181_._peg_._313 or 1590_._181_._peg_._328 | -
maltose glucohydrolase | H2O + Maltose -> 2 D-Glucose | cytosol | 3.2.1.20 | (1590_._181_._peg_._310 or 1590_._181_._peg_._313 or 1590_._181_._peg_._328) or 1590_._181_._peg_._547 | -
beta-D-Glucose 1-phosphate 1,6-phosphomutase | beta-D-Glucose 1-phosphate <-> beta-D-Glucose 6-phosphate | cytosol | 5.4.2.6 | (1590_._181_._peg_._424 or 1590_._181_._peg_._451) or (1590_._181_._peg_._424 or 1590_._181_._peg_._451) | -
3-phospho-D-glyceroyl-phosphate:alpha-D-glucose-1-phosphate 6-phosphotransferase | H+ + Glucose-1-phosphate + 1,3-Bisphospho-D-glycerate <-> 3-Phosphoglycerate + alpha-D-glucose-1,6-biphosphate | cytosol | 2.7.1.106 | 1590_._181_._peg_._1301 | -

Genes: 1590_._181_._peg_._310, 1590_._181_._peg_._313, 1590_._181_._peg_._328, 1590_._181_._peg_._547, 1590_._181_._peg_._457, 1590_._181_._peg_._458, 1590_._181_._peg_._1451, 1590_._181_._peg_._321, 1590_._181_._peg_._1301, 1590_._181_._peg_._424, 1590_._181_._peg_._451, 1590_._181_._peg_._246, 1590_._181_._peg_._757

Subsystem: Starch and sucrose metabolism